# Microbial metabolism in diverse environments - Burkholderia multivorans ATCC BAA-247 (part 2 of 3)
KEGG pathway bmul01120
Organism: Burkholderia multivorans ATCC BAA-247 (Prokaryotes > Bacteria > Betaproteobacteria > Burkholderia)
Genes are placed on KEGG's reference pathway by orthology. The organism may not use every step.

[Further reactions]
  Oxalosuccinate <=> 2-Oxoglutarate. Oxalosuccinate <=> 2-Oxoglutarate + CO2 (R00268, EC 1.1.1.42). Catalysed by isocitrate dehydrogenase: NP80_2668, icd.
  2-Oxoglutarate <=> L-Glutamate. L-Glutamate + NADP+ + H2O <=> 2-Oxoglutarate + Ammonia + NADPH + H+ (R00248, EC 1.4.1.13, 1.4.1.3). Catalysed by glutamate dehydrogenase (NAD(P)+): NP80_703; glutamate synthase (NADPH) large chain: NP80_447; glutamate synthase (NADPH) small chain: gltD (NP80_448).
  5-Oxopentanoate <=> Glutarate. 5-Oxopentanoate + NAD+ + H2O <=> Glutarate + NADH + H+ (R02401, EC 1.2.1.20). Catalysed by succinate-semialdehyde dehydrogenase / glutarate-semialdehyde dehydrogenase: NP80_4401, gabD (NP80_5183), NP80_5235.
  Glutarate <=> Glutaryl-CoA. Glutarate + Succinyl-CoA <=> Glutaryl-CoA + Succinate (R13035, EC 2.8.3.-). Catalysed by glutaryl-CoA transferase: NP80_1489.
  Glutaryl-CoA <=> Crotonoyl-CoA. Glutaryl-CoA + Electron-transferring flavoprotein <=> Crotonoyl-CoA + Reduced electron-transferring flavoprotein + CO2 (R02488, EC 1.3.8.6). Catalysed by glutaryl-CoA dehydrogenase: NP80_829.
  L-Lysine <=> D-Lysine (R00460, EC 5.1.1.10). Catalysed by amino-acid racemase: NP80_2262.
  D-Lysine <=> 6-Amino-2-oxohexanoate (R13034). Catalysed by D-lysine oxidase: NP80_4936, NP80_862.
  Delta1-Piperideine-2-carboxylate <=> L-Pipecolate. L-Pipecolate + NADP+ <=> Delta1-Piperideine-2-carboxylate + NADPH + H+ (R02203, EC 1.5.1.1, 1.5.1.21). Catalysed by delta1-piperideine-2-carboxylate reductase: NP80_4164; 1-piperideine-2-carboxylate/1-pyrroline-2-carboxylate reductase [NAD(P)H]: NP80_4355.
  L-2-Aminoadipate 6-semialdehyde <=> L-2-Aminoadipate (R13037). Catalysed by L-aminoadipate-semialdehyde dehydrogenase: NP80_5093.
  (R)-2-Hydroxyglutarate <=> 2-Oxoglutarate (R13036, EC 1.1.-.-). Catalysed by (R)-2-hydroxyglutarate dehydrogenase: NP80_5291.
  Glycine <=> L-Serine. 5,10-Methylenetetrahydrofolate + Glycine + H2O <=> Tetrahydrofolate + L-Serine (R00945, EC 2.1.2.1). Catalysed by glycine hydroxymethyltransferase: glyA2 (NP80_3241), glyA2 (NP80_4991), NP80_818.
  Hydroxypyruvate <=> D-Glycerate. D-Glycerate + NAD+ <=> Hydroxypyruvate + NADH + H+ (R01388, EC 1.1.1.81). Catalysed by glyoxylate/hydroxypyruvate/2-ketogluconate reductase: NP80_1206, ghrB (NP80_1806); glyoxylate/hydroxypyruvate reductase: NP80_3081.
  D-Glycerate <=> 2-Phospho-D-glycerate. D-Glycerate + ATP <=> 2-Phospho-D-glycerate + ADP (R08572, EC 2.7.1.165). Catalysed by glycerate 2-kinase: NP80_1990.
  2-Phospho-D-glycerate <=> Phosphoenolpyruvate. 2-Phospho-D-glycerate <=> Phosphoenolpyruvate + H2O (R00658, EC 4.2.1.11). Catalysed by enolase 1/2/3: eno (NP80_2225).
  p-Tolualdehyde <=> Toluate. p-Tolualdehyde + NADP+ + H2O <=> Toluate + NADPH + H+ (R05289, EC 1.2.1.28). Catalysed by benzaldehyde dehydrogenase (NAD): NP80_2723.
  2-Methylbenzaldehyde <=> o-Toluate. 2-Methylbenzaldehyde + NADP+ + H2O <=> o-Toluate + NADPH + H+ (R05663, EC 1.2.1.28). Catalysed by benzaldehyde dehydrogenase (NAD): NP80_2723.
  3-Methylbenzaldehyde <=> m-Methylbenzoate. 3-Methylbenzaldehyde + NADP+ + H2O <=> m-Methylbenzoate + NADPH + H+ (R05664, EC 1.2.1.28). Catalysed by benzaldehyde dehydrogenase (NAD): NP80_2723.
  Acetyl phosphate <=> Acetyl-CoA. Acetyl-CoA + Orthophosphate <=> CoA + Acetyl phosphate (R00230, EC 2.3.1.8). Catalysed by phosphate acetyltransferase: pta (NP80_4103).
  Acetate <=> Acetyl-CoA. ATP + Acetate + CoA <=> AMP + Diphosphate + Acetyl-CoA (R00235, EC 6.2.1.1). Catalysed by acetyl-CoA synthetase: NP80_1423, acs (NP80_2307), NP80_4883, NP80_5408, acs (NP80_5670).
  10-Formyltetrahydrofolate <=> 5,10-Methenyltetrahydrofolate. 5,10-Methenyltetrahydrofolate + H2O <=> 10-Formyltetrahydrofolate + H+ (R01655, EC 3.5.4.9). Catalysed by methylenetetrahydrofolate dehydrogenase (NADP+) / methenyltetrahydrofolate cyclohydrolase: NP80_2259.
  5,10-Methenyltetrahydrofolate <=> 5,10-Methylenetetrahydrofolate. 5,10-Methylenetetrahydrofolate + NADP+ <=> 5,10-Methenyltetrahydrofolate + NADPH (R01220, EC 1.5.1.5). Catalysed by methylenetetrahydrofolate dehydrogenase (NADP+) / methenyltetrahydrofolate cyclohydrolase: NP80_2259.
  5,10-Methylenetetrahydrofolate <=> 5-Methyltetrahydrofolate. 5-Methyltetrahydrofolate + NAD+ <=> 5,10-Methylenetetrahydrofolate + NADH + H+ (R07168, EC 1.5.1.54). Catalysed by methylenetetrahydrofolate reductase (NADH): metF (NP80_315).
  (2R)-3-Sulfolactate <=> 3-Sulfopyruvate. (2R)-3-Sulfolactate + NAD+ <=> 3-Sulfopyruvate + NADH + H+ (R07136, EC 1.1.1.37). Catalysed by malate dehydrogenase: mdh.
  D-Galactonate <=> 2-Dehydro-3-deoxy-D-galactonate. D-Galactonate <=> 2-Dehydro-3-deoxy-D-galactonate + H2O (R03033, EC 4.2.1.6). Catalysed by galactonate dehydratase: NP80_2801.
  2-Dehydro-3-deoxy-D-gluconate <=> 2-Dehydro-3-deoxy-6-phospho-D-gluconate. ATP + 2-Dehydro-3-deoxy-D-gluconate <=> ADP + 2-Dehydro-3-deoxy-6-phospho-D-gluconate (R01541, EC 2.7.1.45). Catalysed by 2-dehydro-3-deoxygluconokinase: NP80_1808, NP80_1845.
  3-Oxopropanoate <=> Acetyl-CoA. 3-Oxopropanoate + CoA + NAD+ <=> Acetyl-CoA + CO2 + NADH + H+ (R00705, EC 1.2.1.18, 1.2.1.27). Catalysed by malonate-semialdehyde dehydrogenase (acetylating) / methylmalonate-semialdehyde dehydrogenase: mmsA (NP80_1513), mmsA (NP80_4077), mmsA (NP80_4325), mmsA (NP80_4882).
  3-Oxopropanoate <=> Acetyl-CoA. 3-Oxopropanoate + CoA + NADP+ <=> Acetyl-CoA + CO2 + NADPH + H+ (R00706, EC 1.2.1.18). Catalysed by malonate-semialdehyde dehydrogenase (acetylating) / methylmalonate-semialdehyde dehydrogenase: mmsA.
  Glycerone <=> Glycerone phosphate. ATP + Glycerone <=> ADP + Glycerone phosphate (R01011, EC 2.7.1.29). Catalysed by triose/dihydroxyacetone kinase / FAD-AMP lyase (cyclizing): NP80_5344.
  (S)-Malate <=> Pyruvate + CO2. (S)-Malate + NADP+ <=> Pyruvate + CO2 + NADPH + H+ (R00216, EC 1.1.1.40). Catalysed by malate dehydrogenase (oxaloacetate-decarboxylating)(NADP+): NP80_353, NP80_667.
  Benzaldehyde <=> Benzoate. Benzaldehyde + NAD+ + H2O <=> Benzoate + NADH + H+ (R01419, EC 1.2.1.28). Catalysed by benzaldehyde dehydrogenase (NAD): NP80_2723.
  Acetaldehyde <=> Acetate. Acetaldehyde + NAD+ + H2O <=> Acetate + NADH + H+ (R00710, EC 1.2.1.3). Catalysed by aldehyde dehydrogenase (NAD+): NP80_2564, NP80_3734, NP80_5221, NP80_5283.
  Acetaldehyde <=> Acetate. Acetaldehyde + NADP+ + H2O <=> Acetate + NADPH + H+ (R00711, EC 1.2.1.-). Catalysed by aldehyde dehydrogenase: acoD (NP80_260).
  Glycolate <=> Glyoxylate. Glycolate + NADP+ <=> Glyoxylate + NADPH + H+ (R00465, EC 1.1.1.79). Catalysed by glyoxylate/hydroxypyruvate/2-ketogluconate reductase: NP80_1206, ghrB; glyoxylate/hydroxypyruvate reductase: NP80_3081.
  Glycolate <=> Glyoxylate. Glycolate + Oxygen <=> Glyoxylate + Hydrogen peroxide (R00475, EC 1.1.3.15). Catalysed by glycolate dehydrogenase FAD-linked subunit: NP80_766; glycolate dehydrogenase FAD-binding subunit: NP80_765; glycolate dehydrogenase iron-sulfur subunit: NP80_764.
  Glycolate <=> Glyoxylate. Glycolate + Acceptor <=> Glyoxylate + Reduced acceptor (R00476, EC 1.1.99.14). Catalysed by glycolate dehydrogenase FAD-linked subunit: NP80_766; glycolate dehydrogenase FAD-binding subunit: NP80_765; glycolate dehydrogenase iron-sulfur subunit: NP80_764.
  Succinate + 2-Hydroxy-2,4-pentadienoate <=> 2-Hydroxy-6-oxonona-2,4-diene-1,9-dioate. 2-Hydroxy-2,4-pentadienoate + Succinate <=> 2-Hydroxy-6-oxonona-2,4-diene-1,9-dioate + H2O (R02603, EC 3.7.1.14). Catalysed by 2-hydroxy-6-oxonona-2,4-dienedioate hydrolase: bphD.
  Succinate <=> Succinyl-CoA. Succinyl-CoA + Acetate <=> Acetyl-CoA + Succinate (R10343, EC 2.8.3.18). Catalysed by succinyl-CoA:acetate CoA-transferase: NP80_4153.
  Fumarate + Acetoacetate <=> 4-Fumarylacetoacetate. Acetoacetate + Fumarate <=> 4-Fumarylacetoacetate + H2O (R01364, EC 3.7.1.2). Catalysed by fumarylacetoacetase: fahA (NP80_837); fumarylacetoacetate (FAA) hydrolase: NP80_3030.
  (S)-Malate <=> Glyoxylate. (S)-Malate + CoA <=> Acetyl-CoA + H2O + Glyoxylate (R00472, EC 2.3.3.9). Catalysed by malate synthase: aceB (NP80_2110), glcB (NP80_3366).
  Pyruvate <=> Phosphoenolpyruvate. ATP + Pyruvate <=> ADP + Phosphoenolpyruvate (R00200, EC 2.7.1.40). Catalysed by pyruvate kinase: pyk (NP80_2767).
  Phosphoenolpyruvate <=> 3-Phosphonopyruvate (R00661, EC 5.4.2.9). Catalysed by phosphoenolpyruvate phosphomutase: aepX (NP80_4148).
  3-Phosphonopyruvate <=> Phosphonoacetaldehyde. 3-Phosphonopyruvate <=> Phosphonoacetaldehyde + CO2 (R04053, EC 4.1.1.82). Catalysed by phosphonopyruvate decarboxylase: aepY (NP80_4147).
  Phosphonoacetaldehyde <=> Phosphonoacetate. Phosphonoacetaldehyde + NAD+ + H2O <=> Phosphonoacetate + NADH + H+ (R04251, EC 1.2.1.-). Catalysed by phosphonoacetaldehyde dehydrogenase: phnY (NP80_113), phnY (NP80_4108), phnY (NP80_5121).
  Phosphonoacetate <=> Acetate. Phosphonoacetate + H2O <=> Acetate + Orthophosphate (R00318, EC 3.11.1.2). Catalysed by phosphonoacetate hydrolase: phnA (NP80_114), phnA (NP80_5122).
  Pyruvate <=> Acetyl-CoA. Pyruvate + CoA + NAD+ <=> Acetyl-CoA + CO2 + NADH + H+ (R00209, EC 1.2.1.104). Catalysed by pyruvate dehydrogenase E1 component: aceE (NP80_2255); dihydrolipoyl dehydrogenase: lpdA (NP80_1589), lpdA (NP80_2253), NP80_4655; pyruvate dehydrogenase E2 component (dihydrolipoyllysine-residue acetyltransferase): NP80_1897, aceF (NP80_2254).
  Pyruvate + Succinate semialdehyde <=> 2,4-Dihydroxyhept-2-enedioate. Succinate semialdehyde + Pyruvate <=> 2,4-Dihydroxyhept-2-enedioate (R01647, EC 4.1.2.52). Catalysed by 4-hydroxy-2-oxoheptanedioate aldolase: NP80_4021, hpaI (NP80_4264).
  Succinate semialdehyde <=> Succinate. Succinate semialdehyde + NAD+ + H2O <=> Succinate + NADH + H+ (R00713, EC 1.2.1.16). Catalysed by succinate-semialdehyde dehydrogenase / glutarate-semialdehyde dehydrogenase: NP80_4401, gabD, NP80_5235.
  Succinate semialdehyde <=> Succinate. Succinate semialdehyde + NADP+ + H2O <=> Succinate + NADPH + H+ (R00714, EC 1.2.1.16, 1.2.1.79). Catalysed by succinate-semialdehyde dehydrogenase / glutarate-semialdehyde dehydrogenase: NP80_4401, gabD, NP80_5235.
  (S)-3-Hydroxybutanoyl-CoA <=> Acetoacetyl-CoA. (S)-3-Hydroxybutanoyl-CoA + NADP+ <=> Acetoacetyl-CoA + NADPH + H+ (R01976, EC 1.1.1.157). Catalysed by 3-hydroxybutyryl-CoA dehydrogenase: NP80_3657, paaC, NP80_5430, NP80_5629, NP80_5630.
  4-Methylcatechol <=> 3-Methyl-cis,cis-hexadienedioate. 4-Methylcatechol + Oxygen <=> 3-Methyl-cis,cis-hexadienedioate (R05299, EC 1.13.11.1). Catalysed by catechol 1,2-dioxygenase: catA.
  3-Methyl-cis,cis-hexadienedioate <=> 3-Methylmuconolactone (R09229, EC 5.5.1.1). Catalysed by muconate cycloisomerase: NP80_3319, NP80_3760.
  Oxaloacetate <=> Phosphoenolpyruvate. GTP + Oxaloacetate <=> GDP + Phosphoenolpyruvate + CO2 (R00431, EC 4.1.1.32). Catalysed by phosphoenolpyruvate carboxykinase (GTP): NP80_4436.
  Oxaloacetate <=> Phosphoenolpyruvate. ITP + Oxaloacetate <=> IDP + Phosphoenolpyruvate + CO2 (R00726, EC 4.1.1.32). Catalysed by phosphoenolpyruvate carboxykinase (GTP): NP80_4436.
  L-Glutamate <=> L-Glutamine. 2 L-Glutamate + NADP+ <=> L-Glutamine + 2-Oxoglutarate + NADPH + H+ (R00114, EC 1.4.1.13). Catalysed by glutamate synthase (NADPH) large chain: NP80_447; glutamate synthase (NADPH) small chain: gltD.
  L-Glutamate <=> 2-Oxoglutarate. L-Glutamate + NAD+ + H2O <=> 2-Oxoglutarate + Ammonia + NADH + H+ (R00243, EC 1.4.1.2, 1.4.1.3). Catalysed by glutamate dehydrogenase (NAD(P)+): NP80_703; glutamate dehydrogenase: NP80_4599.
  2-Oxoglutarate <=> Succinyl-CoA. 2-Oxoglutarate + CoA + NAD+ <=> Succinyl-CoA + CO2 + NADH + H+ (R08549, EC 1.2.1.105). Catalysed by 2-oxoglutarate dehydrogenase E1 component: sucA (NP80_1587); dihydrolipoyl dehydrogenase: lpdA, NP80_4655; 2-oxoglutarate dehydrogenase E2 component (dihydrolipoamide succinyltransferase): sucB (NP80_1588).
  4-Aminobutanoate <=> Succinate semialdehyde. 4-Aminobutanoate + 2-Oxoglutarate <=> Succinate semialdehyde + L-Glutamate (R01648, EC 2.6.1.19). Catalysed by 4-aminobutyrate aminotransferase: gabT (NP80_5182).
  L-Glutamate <=> L-Glutamyl-tRNA(Glu). tRNA(Glu) + L-Glutamate + ATP <=> L-Glutamyl-tRNA(Glu) + Diphosphate + AMP (R05578, EC 6.1.1.17). Catalysed by glutamyl-tRNA synthetase: gltX (NP80_2122).
  L-Glutamyl-tRNA(Glu) <=> (S)-4-Amino-5-oxopentanoate. L-Glutamyl-tRNA(Glu) + NADPH + H+ <=> (S)-4-Amino-5-oxopentanoate + tRNA(Glu) + NADP+ (R04109, EC 1.2.1.70). Catalysed by glutamyl-tRNA reductase: hemA (NP80_543).
  (S)-4-Amino-5-oxopentanoate <=> 5-Aminolevulinate. 5-Aminolevulinate <=> (S)-4-Amino-5-oxopentanoate (R02272, EC 5.4.3.8). Catalysed by glutamate-1-semialdehyde 2,1-aminomutase: hemL (NP80_1050), NP80_3333.
  5-Aminolevulinate <=> Porphobilinogen. 2 5-Aminolevulinate <=> Porphobilinogen + 2 H2O (R00036, EC 4.2.1.24). Catalysed by porphobilinogen synthase: NP80_422.
  Porphobilinogen <=> Hydroxymethylbilane. 4 Porphobilinogen + H2O <=> Hydroxymethylbilane + 4 Ammonia (R00084, EC 2.5.1.61). Catalysed by hydroxymethylbilane synthase: hemC (NP80_2569).
  Hydroxymethylbilane <=> Uroporphyrinogen III. Hydroxymethylbilane <=> Uroporphyrinogen III + H2O (R03165, EC 4.2.1.75). Catalysed by uroporphyrinogen III methyltransferase / synthase: NP80_2568.
  Uroporphyrinogen III <=> Precorrin 2. 2 S-Adenosyl-L-methionine + Uroporphyrinogen III <=> 2 S-Adenosyl-L-homocysteine + Precorrin 2 (R03194, EC 2.1.1.107). Catalysed by uroporphyrin-III C-methyltransferase: cobA (NP80_1746), cobA (NP80_2614), cobA (NP80_4470); uroporphyrinogen III methyltransferase / synthase: NP80_2568.
  Isocitrate <=> Glyoxylate. Isocitrate <=> Succinate + Glyoxylate (R00479, EC 4.1.3.1). Catalysed by isocitrate/methylisocitrate lyase: aceA.
  3-Phospho-D-glycerate <=> 3-Phosphonooxypyruvate. 3-Phospho-D-glycerate + NAD+ <=> 3-Phosphonooxypyruvate + NADH + H+ (R01513, EC 1.1.1.95). Catalysed by D-3-phosphoglycerate dehydrogenase / 2-oxoglutarate reductase: NP80_4829, NP80_56.
  D-Glyceraldehyde 3-phosphate <=> 3-Phospho-D-glycerate. D-Glyceraldehyde 3-phosphate + NADP+ + H2O <=> 3-Phospho-D-glycerate + NADPH + H+ (R01058, EC 1.2.1.9). Catalysed by glyceraldehyde-3-phosphate dehydrogenase (NADP+): NP80_3557.
  Glycerone phosphate <=> Methylglyoxal. Glycerone phosphate <=> Methylglyoxal + Orthophosphate (R01016, EC 4.2.3.3). Catalysed by methylglyoxal synthase: mgsA (NP80_2413).
  D-Ribose 5-phosphate <=> 5-Phospho-alpha-D-ribose 1-diphosphate. ATP + D-Ribose 5-phosphate <=> AMP + 5-Phospho-alpha-D-ribose 1-diphosphate (R01049, EC 2.7.6.1). Catalysed by ribose-phosphate pyrophosphokinase: prs (NP80_2919).
  N6-Hydroxy-L-lysine <=> N6-Acetyl-N6-hydroxy-L-lysine. Acetyl-CoA + N6-Hydroxy-L-lysine <=> CoA + N6-Acetyl-N6-hydroxy-L-lysine (R03168, EC 2.3.1.102). Catalysed by acetyl CoA:N6-hydroxylysine acetyl transferase: NP80_1735, NP80_1739.
  D-Lysine <=> 6-Amino-2-oxohexanoate. D-Lysine + 2-Oxo acid <=> 6-Amino-2-oxohexanoate + D-Amino acid (R02851, EC 2.6.1.21). Catalysed by D-alanine transaminase: NP80_3006.
  Delta1-Piperideine-2-carboxylate <=> L-Pipecolate. L-Pipecolate + NAD+ <=> Delta1-Piperideine-2-carboxylate + NADH + H+ (R02201, EC 1.5.1.1). Catalysed by 1-piperideine-2-carboxylate/1-pyrroline-2-carboxylate reductase [NAD(P)H]: NP80_4355.
  L-Serine <=> O-Acetyl-L-serine. L-Serine + Acetyl-CoA <=> O-Acetyl-L-serine + CoA (R00586, EC 2.3.1.30). Catalysed by serine O-acetyltransferase: cysE (NP80_2145), NP80_3444.
  L-Serine <=> 5,10-Methylenetetrahydromethanopterin. L-Serine + 5,6,7,8-Tetrahydromethanopterin <=> 5,10-Methylenetetrahydromethanopterin + Glycine + H2O (R09099, EC 2.1.2.1). Catalysed by glycine hydroxymethyltransferase: glyA2, NP80_818.
  2-Phospho-D-glycerate <=> 3-Phospho-D-glycerate (R01518, EC 5.4.2.11). Catalysed by 2,3-bisphosphoglycerate-dependent phosphoglycerate mutase: gpmA (NP80_2973); 2,3-bisphosphoglycerate-dependent phosphoglycerate mutase: NP80_720.
  alpha-D-Glucose 6-phosphate <=> beta-D-Fructose 6-phosphate (R02740, EC 5.3.1.9). Catalysed by glucose-6-phosphate isomerase: NP80_1977.
  Toluate <=> cis-1,2-Dihydroxy-4-methylcyclohexa-3,5-diene-1-carboxylate. Toluate + Oxygen + NADPH + H+ <=> cis-1,2-Dihydroxy-4-methylcyclohexa-3,5-diene-1-carboxylate + NADP+ (R05291, EC 1.14.12.-). Catalysed by benzoate/toluate 1,2-dioxygenase subunit alpha: NP80_3316; benzoate/toluate 1,2-dioxygenase subunit beta: benB; benzoate/toluate 1,2-dioxygenase reductase component: NP80_3314.
  cis-1,2-Dihydroxy-4-methylcyclohexa-3,5-diene-1-carboxylate <=> 4-Methylcatechol. cis-1,2-Dihydroxy-4-methylcyclohexa-3,5-diene-1-carboxylate + NADP+ <=> 4-Methylcatechol + CO2 + NADPH + H+ (R05293, EC 1.3.1.67). Catalysed by dihydroxycyclohexadiene carboxylate dehydrogenase: NP80_3313.
  Homogentisate <=> 4-Maleylacetoacetate. Homogentisate + Oxygen <=> 4-Maleylacetoacetate (R02519, EC 1.13.11.5). Catalysed by homogentisate 1,2-dioxygenase: hmgA (NP80_836).
  4-Maleylacetoacetate <=> 4-Fumarylacetoacetate (R03181, EC 5.2.1.2). Catalysed by maleylacetoacetate isomerase: maiA (NP80_2927), maiA (NP80_4174).
  Benzene-1,2,4-triol <=> 2-Maleylacetate. Benzene-1,2,4-triol + Oxygen <=> 2-Maleylacetate (R03891, EC 1.13.11.37). Catalysed by hydroxyquinol 1,2-dioxygenase: pnpC (NP80_5281).
  Benzene-1,2,4-triol <=> 3-Hydroxy-cis,cis-muconate. Benzene-1,2,4-triol + Oxygen <=> 3-Hydroxy-cis,cis-muconate (R04061, EC 1.13.11.37). Catalysed by hydroxyquinol 1,2-dioxygenase: pnpC.
  2,5-Dihydroxybenzoate <=> Maleylpyruvate. 2,5-Dihydroxybenzoate + Oxygen <=> Maleylpyruvate (R02656, EC 1.13.11.4). Catalysed by gentisate 1,2-dioxygenase: gtdA (NP80_4172).
  3-Fumarylpyruvate <=> Fumarate + Pyruvate. 3-Fumarylpyruvate + H2O <=> Fumarate + Pyruvate (R01085, EC 3.7.1.20). Catalysed by fumarylpyruvate hydrolase: NP80_4173, NP80_4475.
  4-Hydroxybenzoate <=> Phenol. 4-Hydroxybenzoate <=> Phenol + CO2 (R01238, EC 4.1.1.61). Catalysed by flavin prenyltransferase: NP80_4932, NP80_539.
  3,4-Dihydroxybenzoate <=> 3-Carboxy-cis,cis-muconate. 3,4-Dihydroxybenzoate + Oxygen <=> 3-Carboxy-cis,cis-muconate (R01631, EC 1.13.11.3). Catalysed by protocatechuate 3,4-dioxygenase, alpha subunit: pcaG (NP80_4193); protocatechuate 3,4-dioxygenase, beta subunit: pcaH (NP80_4194).
  Formate <=> CO2. Formate + NAD+ <=> H+ + CO2 + NADH (R00519, EC 1.17.1.9). Catalysed by formate dehydrogenase: fdh (NP80_5487); formate dehydrogenase major subunit: NP80_1126, NP80_3969, fdnG (NP80_3970); formate dehydrogenase iron-sulfur subunit: NP80_1127, fdxH (NP80_3971); formate dehydrogenase subunit delta: NP80_1125; formate dehydrogenase subunit gamma: NP80_1128, NP80_3972.
  4-Hydroxybenzoate <=> 3,4-Dihydroxybenzoate. 4-Hydroxybenzoate + Oxygen + NADPH + H+ <=> 3,4-Dihydroxybenzoate + NADP+ + H2O (R01298, EC 1.14.13.2). Catalysed by p-hydroxybenzoate 3-monooxygenase: pobA (NP80_3448).
  3-Hydroxybenzoate <=> 2,5-Dihydroxybenzoate. 3-Hydroxybenzoate + Oxygen + NADH + H+ <=> 2,5-Dihydroxybenzoate + NAD+ + H2O (R02589, EC 1.14.13.24). Catalysed by 3-hydroxybenzoate 6-monooxygenase: mhbM (NP80_4175).
  Benzoate <=> (1R,6S)-1,6-Dihydroxycyclohexa-2,4-diene-1-carboxylate. Benzoate + NADPH + H+ + Oxygen <=> (1R,6S)-1,6-Dihydroxycyclohexa-2,4-diene-1-carboxylate + NADP+ (R05622, EC 1.14.12.10). Catalysed by benzoate/toluate 1,2-dioxygenase subunit alpha: NP80_3316; benzoate/toluate 1,2-dioxygenase subunit beta: benB; benzoate/toluate 1,2-dioxygenase reductase component: NP80_3314.
  Methylamine <=> Formaldehyde. Methylamine + H2O + 2 Amicyanin <=> Formaldehyde + Ammonia + 2 Reduced amicyanin + 2 H+ (R00606, EC 1.4.9.1). Catalysed by methylamine dehydrogenase light chain: aauA (NP80_4958); methylamine dehydrogenase heavy chain: NP80_4961.
  Formaldehyde <=> Formate. Formaldehyde + NAD+ + H2O <=> Formate + NADH + H+ (R00604, EC 1.2.1.46). Catalysed by glutathione-independent formaldehyde dehydrogenase: fdhA (NP80_4998).
  S-(Hydroxymethyl)glutathione <=> S-Formylglutathione. S-(Hydroxymethyl)glutathione + NAD+ <=> S-Formylglutathione + NADH + H+ (R06983, EC 1.1.1.284). Catalysed by S-(hydroxymethyl)glutathione dehydrogenase / alcohol dehydrogenase: NP80_2745.
  S-Formylglutathione <=> Formate. S-Formylglutathione + H2O <=> Formate + Glutathione (R00527, EC 3.1.2.12). Catalysed by S-formylglutathione hydrolase: fghA (NP80_2744).
  3-Hydroxybenzaldehyde <=> 3-Hydroxybenzoate. 3-Hydroxybenzaldehyde + NAD+ + H2O <=> 3-Hydroxybenzoate + NADH + H+ (R07667, EC 1.2.1.28). Catalysed by benzaldehyde dehydrogenase (NAD): NP80_2723.
  4-Hydroxybenzaldehyde <=> 4-Hydroxybenzoate. 4-Hydroxybenzaldehyde + NAD+ + H2O <=> 4-Hydroxybenzoate + NADH + H+ (R01293, EC 1.2.1.28). Catalysed by benzaldehyde dehydrogenase (NAD): NP80_2723.
  D-Gluconic acid <=> 6-Phospho-D-gluconate. ATP + D-Gluconic acid <=> ADP + 6-Phospho-D-gluconate (R01737, EC 2.7.1.12). Catalysed by gluconokinase: NP80_696.
  D-Gluconic acid <=> 2-Keto-D-gluconic acid. D-Gluconic acid + NADP+ <=> 2-Keto-D-gluconic acid + NADPH + H+ (R01739, EC 1.1.1.215). Catalysed by glyoxylate/hydroxypyruvate/2-ketogluconate reductase: NP80_1206, ghrB.
  D-Gluconic acid <=> 2-Keto-D-gluconic acid. D-Gluconic acid + FAD <=> 2-Keto-D-gluconic acid + FADH2 (R01741, EC 1.1.99.3). Catalysed by gluconate 2-dehydrogenase alpha chain: NP80_4251; gluconate 2-dehydrogenase gamma chain: NP80_4250.
  L-Aspartate 4-semialdehyde <=> (2S,4S)-4-Hydroxy-2,3,4,5-tetrahydrodipicolinate. L-Aspartate 4-semialdehyde + Pyruvate <=> (2S,4S)-4-Hydroxy-2,3,4,5-tetrahydrodipicolinate + H2O (R10147, EC 4.3.3.7). Catalysed by 4-hydroxy-tetrahydrodipicolinate synthase: dapA (NP80_2213), dapA (NP80_3068), NP80_3240.
  5-Hydroxyectoine <=> (2S,3S)-2-Acetamido-3-hydroxy-4-aminobutyrate. 5-Hydroxyectoine + H2O <=> (2S,3S)-2-Acetamido-3-hydroxy-4-aminobutyrate (R13638, EC 3.5.4.44). Catalysed by ectoine hydrolase: eutD.
  (2S,3S)-2-Acetamido-3-hydroxy-4-aminobutyrate <=> 4-Amino-L-allothreonine. (2S,3S)-2-Acetamido-3-hydroxy-4-aminobutyrate + H2O <=> 4-Amino-L-allothreonine + Acetate (R13639, EC 3.5.1.125). Catalysed by N2-acetyl-L-2,4-diaminobutanoate deacetylase: eutE.
  2-Oxohept-3-enedioate <=> 2,4-Dihydroxyhept-2-enedioate. 2-Oxohept-3-enedioate + H2O <=> 2,4-Dihydroxyhept-2-enedioate (R04132, EC 4.2.1.-). Catalysed by 2-oxo-hept-3-ene-1,7-dioate hydratase: hpaH (NP80_4263).
  3-Hydroxypimeloyl-CoA <=> 3-Oxopimeloyl-CoA. 3-Hydroxypimeloyl-CoA + NAD+ <=> 3-Oxopimeloyl-CoA + NADH + H+ (R05305, EC 1.1.1.35). Catalysed by 3-hydroxyacyl-CoA dehydrogenase: NP80_1966, NP80_2854, NP80_2995.
  3-Oxopimeloyl-CoA <=> Glutaryl-CoA. 3-Oxopimeloyl-CoA + CoA <=> Glutaryl-CoA + Acetyl-CoA (R05586, EC 2.3.1.16). Catalysed by acetyl-CoA acyltransferase: NP80_2853.
  Xanthine <=> Urate. Xanthine + NAD+ + H2O <=> Urate + NADH + H+ (R02103, EC 1.17.1.4). Catalysed by xanthine dehydrogenase YagR molybdenum-binding subunit: NP80_3074; xanthine dehydrogenase YagS FAD-binding subunit: NP80_3075; xanthine dehydrogenase small subunit: xdhA (NP80_847); xanthine dehydrogenase large subunit: xdhB (NP80_848); xanthine dehydrogenase YagT iron-sulfur-binding subunit: NP80_3076, NP80_4416.
  5-Hydroxyisourate <=> 5-Hydroxy-2-oxo-4-ureido-2,5-dihydro-1H-imidazole-5-carboxylate. 5-Hydroxyisourate + H2O <=> 5-Hydroxy-2-oxo-4-ureido-2,5-dihydro-1H-imidazole-5-carboxylate (R06601, EC 3.5.2.17). Catalysed by 5-hydroxyisourate hydrolase: uraH (NP80_2023).
  (S)-Allantoin <=> Allantoate. (S)-Allantoin + H2O <=> Allantoate (R02425, EC 3.5.2.5). Catalysed by allantoinase: NP80_2028.
  Allantoate <=> (S)-Ureidoglycolate + Urea. Allantoate + H2O <=> (S)-Ureidoglycolate + Urea (R02422, EC 3.5.3.4). Catalysed by allantoicase: alc (NP80_2026), alc (NP80_680).
  Urea <=> HCO3- + Ammonia. Urea + 2 H2O <=> HCO3- + 2 Ammonia (R13420, EC 3.5.1.5). Catalysed by urease subunit alpha: ureC (NP80_907); urease subunit beta: ureB (NP80_908); urease subunit gamma: ureA (NP80_909).
  Ammonia <=> L-Glutamine. ATP + L-Glutamate + Ammonia <=> ADP + Orthophosphate + L-Glutamine (R00253, EC 6.3.1.2). Catalysed by glutamine synthetase: glnA (NP80_2268), NP80_2284, NP80_3115.
  (S)-Ureidoglycine <=> (S)-Ureidoglycolate. (S)-Ureidoglycine + H2O <=> (S)-Ureidoglycolate + Ammonia (R05554, EC 3.5.3.26). Catalysed by (S)-ureidoglycine aminohydrolase: NP80_3213.
  (S)-Allantoin <=> (R)(-)-Allantoin (R03925, EC 5.1.99.3). Catalysed by allantoin racemase: NP80_2029.
  Urate <=> 5-Hydroxyisourate. Urate + NADH + H+ + Oxygen <=> 5-Hydroxyisourate + NAD+ + H2O (R09514, EC 1.14.13.113). Catalysed by FAD-dependent urate hydroxylase: NP80_3619.
  Acrylic acid <=> Acrylamide. Acrylic acid + Ammonia <=> Acrylamide + H2O (R05551, EC 3.5.1.4). Catalysed by amidase: NP80_316, NP80_3637, NP80_4606.
  Sulfite <=> Sulfate. Sulfite + Quinone + H2O <=> Sulfate + Hydroquinone (R11487, EC 1.8.5.6). Catalysed by sulfite dehydrogenase (quinone) subunit SoeA: NP80_4096; sulfite dehydrogenase (quinone) subunit SoeB: NP80_4097; sulfite dehydrogenase (quinone) subunit SoeC: NP80_4098.
  O-Succinyl-L-homoserine + Hydrogen sulfide <=> L-Homocysteine + Succinate (R01288, EC 2.5.1.-). Catalysed by O-succinylhomoserine sulfhydrylase: metZ (NP80_3954).
  Hydrogen sulfide <=> Polysulfide. n Hydrogen sulfide + n Quinone <=> Polysulfide + n Hydroquinone (R10152, EC 1.8.5.4). Catalysed by sulfide:quinone oxidoreductase: NP80_1820.
  S-Sulfanylglutathione <=> Sulfite. S-Sulfanylglutathione + Oxygen + H2O <=> Glutathione + Sulfite (R08678, EC 1.13.11.18). Catalysed by sulfur dioxygenase: ethe1 (NP80_3228).
  3-Oxoadipate <=> 2-Maleylacetate. 3-Oxoadipate + NAD+ <=> 2-Maleylacetate + NADH + H+ (R02988, EC 1.3.1.32). Catalysed by maleylacetate reductase: NP80_5273, NP80_5282.
  3-Oxoadipate <=> 2-Maleylacetate. 3-Oxoadipate + NADP+ <=> 2-Maleylacetate + NADPH + H+ (R02989, EC 1.3.1.32). Catalysed by maleylacetate reductase: NP80_5273, NP80_5282.
  3-Oxoadipate <=> 3-Oxoadipyl-CoA. Succinyl-CoA + 3-Oxoadipate <=> Succinate + 3-Oxoadipyl-CoA (R02990, EC 2.8.3.6). Catalysed by 3-oxoadipate CoA-transferase, alpha subunit: pcaI (NP80_3449); 3-oxoadipate CoA-transferase, beta subunit: pcaJ (NP80_3450).
  Methanethiol <=> Hydrogen sulfide. Methanethiol + Oxygen + H2O <=> Hydrogen sulfide + Formaldehyde + Hydrogen peroxide (R01851, EC 1.8.3.4). Catalysed by methanethiol oxidase: NP80_2714.
  Thiosulfate <=> Sulfite. Thiosulfate + Cyanide ion <=> Sulfite + Thiocyanate (R01931, EC 2.8.1.1). Catalysed by thiosulfate/3-mercaptopyruvate sulfurtransferase: NP80_3843.
  Parapyruvate <=> Pyruvate. Parapyruvate <=> 2 Pyruvate (R00008, EC 4.1.3.17). Catalysed by 4-hydroxy-4-methyl-2-oxoglutarate aldolase: ligK (NP80_5250).
  D-Glucose 1-phosphate <=> UDP-glucose. UTP + D-Glucose 1-phosphate <=> Diphosphate + UDP-glucose (R00289, EC 2.7.7.9). Catalysed by UTP--glucose-1-phosphate uridylyltransferase: galU (NP80_1521), galU (NP80_3963).
  UDP-glucose <=> UDP-glucuronate. UDP-glucose + H2O + 2 NAD+ <=> UDP-glucuronate + 2 NADH + 2 H+ (R00286, EC 1.1.1.22). Catalysed by UDPglucose 6-dehydrogenase: NP80_1152, NP80_4776.
  4-Carboxy-4-hydroxy-2-oxoadipate <=> Pyruvate + Oxaloacetate. 4-Carboxy-4-hydroxy-2-oxoadipate <=> Oxaloacetate + Pyruvate (R00350, EC 4.1.3.17). Catalysed by 4-hydroxy-4-methyl-2-oxoglutarate aldolase: ligK.
  O-Phospho-L-serine <=> L-Serine. O-Phospho-L-serine + H2O <=> L-Serine + Orthophosphate (R00582, EC 3.1.3.3). Catalysed by phosphoserine phosphatase: serB (NP80_1842).
  (R)-Lactate <=> Pyruvate. (R)-Lactate + NAD+ <=> Pyruvate + NADH + H+ (R00704, EC 1.1.1.28). Catalysed by D-lactate dehydrogenase: NP80_841.
  Ethanol <=> Acetaldehyde. Ethanol + NADP+ <=> Acetaldehyde + NADPH + H+ (R00746, EC 1.1.1.2). Catalysed by alcohol dehydrogenase (NADP+): NP80_27.
  Ethanol <=> Acetaldehyde. Ethanol + NAD+ <=> Acetaldehyde + NADH + H+ (R00754, EC 1.1.1.1). Catalysed by alcohol dehydrogenase: NP80_1832; S-(hydroxymethyl)glutathione dehydrogenase / alcohol dehydrogenase: NP80_2745.
  D-Fructose 1-phosphate <=> Glycerone phosphate. D-Fructose 1-phosphate <=> Glycerone phosphate + D-Glyceraldehyde (R02568, EC 4.1.2.13). Catalysed by fructose-bisphosphate aldolase, class II: fba.
  alpha-D-Glucose <=> beta-D-Glucose (R01602, EC 5.1.3.3). Catalysed by aldose 1-epimerase: NP80_4411, NP80_5433, NP80_661.
  beta-D-Glucose <=> D-Glucono-1,5-lactone. beta-D-Glucose + NAD+ <=> D-Glucono-1,5-lactone + NADH + H+ (R01520, EC 1.1.1.47). Catalysed by glucose 1-dehydrogenase: NP80_2531.
  D-Glucono-1,5-lactone <=> D-Gluconic acid. D-Glucono-1,5-lactone + H2O <=> D-Gluconic acid (R01519, EC 3.1.1.17). Catalysed by gluconolactonase: NP80_4828.
  beta-D-Glucose <=> D-Glucono-1,5-lactone. beta-D-Glucose + NADP+ <=> D-Glucono-1,5-lactone + NADPH + H+ (R01521, EC 1.1.1.47). Catalysed by glucose 1-dehydrogenase: NP80_2531.
  beta-D-Glucose <=> beta-D-Glucose 6-phosphate. ATP + beta-D-Glucose <=> ADP + beta-D-Glucose 6-phosphate (R01600, EC 2.7.1.2). Catalysed by glucokinase: glk (NP80_1053).
  alpha-D-Glucose <=> alpha-D-Glucose 6-phosphate. ATP + alpha-D-Glucose <=> ADP + alpha-D-Glucose 6-phosphate (R01786, EC 2.7.1.2). Catalysed by glucokinase: glk.
